A KEGG organism pathway
Organism: Picosynechococcus sp. PCC 73109 (Prokaryotes > Bacteria > Cyanobacteriota > Picosynechococcus)
Genes are placed on KEGG's reference pathway by orthology. The organism may not use every step.
Only part of this genome's gene assignments is listed here. (part 2 of 2)

Reaction sequence 12:
Step 2: Carbamoyl phosphate => N-Carbamoyl-L-aspartate. Carbamoyl phosphate + L-Aspartate <=> Orthophosphate + N-Carbamoyl-L-aspartate (R01397, EC 2.1.3.2). Catalysed by aspartate carbamoyltransferase catalytic subunit: AWQ23_04580.
Step 3: N-Carbamoyl-L-aspartate => (S)-Dihydroorotate. (S)-Dihydroorotate + H2O <=> N-Carbamoyl-L-aspartate (R01993, EC 3.5.2.3). Catalysed by dihydroorotase: AWQ23_10370, AWQ23_10510.
Step 4: (S)-Dihydroorotate => Orotate. (S)-Dihydroorotate + Fumarate <=> Orotate + Succinate (R01867, EC 1.3.98.1). Catalysed by dihydroorotate dehydrogenase (fumarate): AWQ23_07395. Alternatively: (S)-Dihydroorotate + Quinone <=> Orotate + Hydroquinone (R01868, EC 1.3.5.2). Catalysed by dihydroorotate dehydrogenase: AWQ23_10965.
Step 5: Orotate + 5-Phospho-alpha-D-ribose 1-diphosphate => Orotidine 5'-phosphate. Orotidine 5'-phosphate + Diphosphate <=> Orotate + 5-Phospho-alpha-D-ribose 1-diphosphate (R01870, EC 2.4.2.10). Catalysed by orotate phosphoribosyltransferase: AWQ23_06185; uridine monophosphate synthetase: AWQ23_03210.
Step 6: Orotidine 5'-phosphate => UMP. Orotidine 5'-phosphate <=> UMP + CO2 (R00965, EC 4.1.1.23). Catalysed by orotidine-5'-phosphate decarboxylase: AWQ23_02895; uridine monophosphate synthetase: AWQ23_03210.

Reaction sequence 13 (genes listed for only part of it):
Step 1: Sulfur-carrier protein => Adenylyl-[sulfur-carrier protein]. Reaction R07459.
Step 2: Adenylyl-[sulfur-carrier protein] => Thiocarboxy-[sulfur-carrier protein]. Reaction R07461.
Step 3: New starting compound: Glycine => Iminoglycine. Glycine + Oxygen <=> Iminoglycine + Hydrogen peroxide (R07463, EC 1.4.3.19). Catalysed by glycine oxidase: AWQ23_11755.
Step 4: 1-Deoxy-D-xylulose 5-phosphate + Iminoglycine + Thiocarboxy-[sulfur-carrier protein] => 2-[(2R,5Z)-2-Carboxy-4-methylthiazol-5(2H)-ylidene]ethyl phosphate. 1-Deoxy-D-xylulose 5-phosphate + Iminoglycine + Thiocarboxy-[sulfur-carrier protein] <=> 2-[(2R,5Z)-2-Carboxy-4-methylthiazol-5(2H)-ylidene]ethyl phosphate + Sulfur-carrier protein + 2 H2O (R10247, EC 2.8.1.10). Catalysed by thiazole synthase: AWQ23_09305.
Step 5: 2-[(2R,5Z)-2-Carboxy-4-methylthiazol-5(2H)-ylidene]ethyl phosphate => 2-(2-Carboxy-4-methylthiazol-5-yl)ethyl phosphate. Reaction R09977.
Step 6: New starting compound: Aminoimidazole ribotide => 4-Amino-2-methyl-5-(phosphooxymethyl)pyrimidine. Aminoimidazole ribotide + S-Adenosyl-L-methionine <=> 4-Amino-2-methyl-5-(phosphooxymethyl)pyrimidine + 5'-Deoxyadenosine + L-Methionine + Formate + CO (R03472, EC 4.1.99.17). Catalysed by phosphomethylpyrimidine synthase: AWQ23_04320.
Step 7: 4-Amino-2-methyl-5-(phosphooxymethyl)pyrimidine => 4-Amino-5-hydroxymethyl-2-methylpyrimidine diphosphate. ATP + 4-Amino-2-methyl-5-(phosphooxymethyl)pyrimidine <=> ADP + 4-Amino-5-hydroxymethyl-2-methylpyrimidine diphosphate (R04509, EC 2.7.4.7). Catalysed by hydroxymethylpyrimidine/phosphomethylpyrimidine kinase: AWQ23_00130.
Step 8: 4-Amino-5-hydroxymethyl-2-methylpyrimidine diphosphate + 2-(2-Carboxy-4-methylthiazol-5-yl)ethyl phosphate => Thiamin monophosphate. 4-Amino-5-hydroxymethyl-2-methylpyrimidine diphosphate + 2-(2-Carboxy-4-methylthiazol-5-yl)ethyl phosphate <=> Thiamin monophosphate + Diphosphate + CO2 (R10712, EC 2.5.1.3). Catalysed by thiamine-phosphate pyrophosphorylase: AWQ23_01550.
Step 9: Thiamin monophosphate => Thiamin diphosphate. ATP + Thiamin monophosphate <=> ADP + Thiamin diphosphate (R00617, EC 2.7.4.16). Catalysed by thiamine-monophosphate kinase: AWQ23_06445.

Reaction sequence 14 (genes listed for only part of it):
Step 1: L-Valine <=> 3-Methyl-2-oxobutanoic acid. L-Valine + 2-Oxoglutarate <=> 3-Methyl-2-oxobutanoic acid + L-Glutamate (R01214, EC 2.6.1.42). Catalysed by branched-chain amino acid aminotransferase: AWQ23_09485.
Step 2: 3-Methyl-2-oxobutanoic acid => 2-Dehydropantoate. 5,10-Methylenetetrahydrofolate + 3-Methyl-2-oxobutanoic acid + H2O <=> Tetrahydrofolate + 2-Dehydropantoate (R01226, EC 2.1.2.11). Catalysed by 3-methyl-2-oxobutanoate hydroxymethyltransferase: AWQ23_09320.
Step 3: 2-Dehydropantoate => (R)-Pantoate. Reaction R02472.
Step 4: New starting compound: L-Aspartate => beta-Alanine. L-Aspartate <=> beta-Alanine + CO2 (R00489, EC 4.1.1.11). Catalysed by aspartate 1-decarboxylase: AWQ23_12610.
Step 5: (R)-Pantoate + beta-Alanine => Pantothenate. ATP + (R)-Pantoate + beta-Alanine <=> AMP + Diphosphate + Pantothenate (R02473, EC 6.3.2.1). Catalysed by pantoate ligase / CMP/dCMP kinase: AWQ23_01865.

Reaction sequence 15 (genes listed for only part of it):
Step 1: Tetrahydrofolate => 5,10-Methylenetetrahydrofolate. 5,10-Methylenetetrahydrofolate + Glycine + H2O <=> Tetrahydrofolate + L-Serine (R00945, EC 2.1.2.1). Catalysed by glycine hydroxymethyltransferase: glyA (AWQ23_12110).
Step 2: 5,10-Methylenetetrahydrofolate <=> 5,10-Methenyltetrahydrofolate. 5,10-Methylenetetrahydrofolate + NADP+ <=> 5,10-Methenyltetrahydrofolate + NADPH (R01220, EC 1.5.1.5). Catalysed by methylenetetrahydrofolate dehydrogenase (NADP+) / methenyltetrahydrofolate cyclohydrolase: AWQ23_04605.
Step 3: 5,10-Methenyltetrahydrofolate <=> 10-Formyltetrahydrofolate. 5,10-Methenyltetrahydrofolate + H2O <=> 10-Formyltetrahydrofolate + H+ (R01655, EC 3.5.4.9). Catalysed by methylenetetrahydrofolate dehydrogenase (NADP+) / methenyltetrahydrofolate cyclohydrolase: AWQ23_04605.
Step 4: 10-Formyltetrahydrofolate => Tetrahydrofolate. Reaction R00943.

Reaction sequence 16 (genes listed for only part of it):
Step 1: Octanoyl-[acp] => [Lipoyl-carrier protein E2]-N6-octanoyl-L-lysine. Reaction R12427.
Step 2: [Lipoyl-carrier protein E2]-N6-octanoyl-L-lysine => Enzyme N6-(dihydrolipoyl)lysine. [Lipoyl-carrier protein E2]-N6-octanoyl-L-lysine + [Fe-S] cluster scaffold protein carrying a [4Fe-4S]2+ cluster + 2 S-Adenosyl-L-methionine + 2 Reduced [2Fe-2S] ferredoxin + 8 H+ <=> Enzyme N6-(dihydrolipoyl)lysine + [Fe-S] cluster scaffold protein + 2 Hydrogen sulfide + 4 Fe2+ + 2 L-Methionine + 2 5'-Deoxyadenosine + 2 Oxidized [2Fe-2S] ferredoxin (R12423, EC 2.8.1.8). Catalysed by lipoyl synthase: AWQ23_04080, AWQ23_08095.
Step 3: From the substrate of step 1: Octanoyl-[acp] => [Glycine cleavage system H]-N6-octanoyl-L-lysine. Reaction R12428.
Step 4: [Glycine cleavage system H]-N6-octanoyl-L-lysine => Dihydrolipoylprotein. [Glycine cleavage system H]-N6-octanoyl-L-lysine + [Fe-S] cluster scaffold protein carrying a [4Fe-4S]2+ cluster + 2 S-Adenosyl-L-methionine + 2 Reduced [2Fe-2S] ferredoxin + 8 H+ <=> Dihydrolipoylprotein + [Fe-S] cluster scaffold protein + 2 Hydrogen sulfide + 4 Fe2+ + 2 L-Methionine + 2 5'-Deoxyadenosine + 2 Oxidized [2Fe-2S] ferredoxin (R12424, EC 2.8.1.8). Catalysed by lipoyl synthase: AWQ23_04080, AWQ23_08095.

Further reactions:
  Uroporphyrinogen III => Precorrin 2. 2 S-Adenosyl-L-methionine + Uroporphyrinogen III <=> 2 S-Adenosyl-L-homocysteine + Precorrin 2 (R03194, EC 2.1.1.107). Catalysed by uroporphyrin-III C-methyltransferase: AWQ23_13800; uroporphyrinogen III methyltransferase / synthase: AWQ23_06115.
  Sirohydrochlorin => Cobalt-sirohydrochlorin. Sirohydrochlorin + Cobalt ion <=> Cobalt-sirohydrochlorin + 2 H+ (R05807, EC 4.99.1.3). Catalysed by sirohydrochlorin cobaltochelatase: AWQ23_00700.
  Cobalt-dihydro-precorrin 6 => Cobalt-precorrin 7. Cobalt-dihydro-precorrin 6 + S-Adenosyl-L-methionine <=> Cobalt-precorrin 7 + S-Adenosyl-L-homocysteine + CO2 (R07774, EC 2.1.1.196). Catalysed by cobalt-precorrin-6B (C15)-methyltransferase: AWQ23_04650.
  Cobalt-precorrin 8 <=> Cobyrinate (R05814, EC 5.4.99.60). Catalysed by precorrin-8X/cobalt-precorrin-8 methylmutase: AWQ23_02805.
  Precorrin 8X <=> Hydrogenobyrinate (R05177, EC 5.4.99.61). Catalysed by precorrin-8X/cobalt-precorrin-8 methylmutase: AWQ23_02805.
  Chorismate <=> 4-Hydroxybenzoate. 4-Hydroxybenzoate + Pyruvate <=> Chorismate (R01302, EC 4.1.3.40). Catalysed by chorismate lyase: AWQ23_02750.
  4-Hydroxybenzoate + all-trans-Polyprenyl diphosphate => 4-Hydroxy-3-polyprenylbenzoate. all-trans-Polyprenyl diphosphate + 4-Hydroxybenzoate <=> 4-Hydroxy-3-polyprenylbenzoate + Diphosphate (R05000, EC 2.5.1.39). Catalysed by 4-hydroxybenzoate polyprenyltransferase: ubiA (AWQ23_07180).
  4-Hydroxy-3-polyprenylbenzoate => 2-Polyprenylphenol. 2-Polyprenylphenol + CO2 <=> 4-Hydroxy-3-polyprenylbenzoate (R04985, EC 4.1.1.98). Catalysed by 4-hydroxy-3-polyprenylbenzoate decarboxylase: AWQ23_05725; flavin prenyltransferase: AWQ23_07235.
  2-Polyprenyl-6-methoxyphenol => 2-Methoxy-6-all-trans-polyprenyl-1,4-benzoquinol. 2-Polyprenyl-6-methoxyphenol + Oxygen <=> 2-Methoxy-6-all-trans-polyprenyl-1,4-benzoquinol + H2O (R12658, EC 1.14.13.-). Catalysed by 2-octaprenyl-6-methoxyphenol hydroxylase: AWQ23_09785.
  Adenosyl cobyrinate a,c diamide => Adenosyl cobyrinate hexaamide. Adenosyl cobyrinate a,c diamide + 4 L-Glutamine + 4 ATP + 4 H2O <=> Adenosyl cobyrinate hexaamide + 4 L-Glutamate + 4 Orthophosphate + 4 ADP (R05225, EC 6.3.5.10). Catalysed by adenosylcobyric acid synthase: AWQ23_08450.
  Adenosyl cobinamide => Adenosyl cobinamide phosphate. Adenosyl cobinamide + ATP <=> Adenosyl cobinamide phosphate + ADP (R05221, EC 2.7.1.156). Catalysed by adenosylcobinamide kinase / adenosylcobinamide-phosphate guanylyltransferase: AWQ23_08015.
  Adenosyl cobinamide => Adenosyl cobinamide phosphate. Adenosyl cobinamide + GTP <=> Adenosyl cobinamide phosphate + GDP (R06558, EC 2.7.1.156). Catalysed by adenosylcobinamide kinase / adenosylcobinamide-phosphate guanylyltransferase: AWQ23_08015.
  Adenosyl cobinamide phosphate => Adenosine-GDP-cobinamide. Adenosyl cobinamide phosphate + GTP <=> Adenosine-GDP-cobinamide + Diphosphate (R05222, EC 2.7.7.62). Catalysed by adenosylcobinamide kinase / adenosylcobinamide-phosphate guanylyltransferase: AWQ23_08015.
  Adenosine-GDP-cobinamide + alpha-Ribazole => Cobamide coenzyme. Cobamide coenzyme + GMP <=> Adenosine-GDP-cobinamide + alpha-Ribazole (R05223, EC 2.7.8.26). Catalysed by adenosylcobinamide-GDP ribazoletransferase: AWQ23_13875.
  Coproporphyrin III => Fe-coproporphyrin III. Fe-coproporphyrin III + 2 H+ <=> Coproporphyrin III + Fe2+ (R11329, EC 4.99.1.9). Catalysed by protoporphyrin/coproporphyrin ferrochelatase: AWQ23_12905.
  D-Fructose 6-phosphate => D-Mannose 6-phosphate. D-Mannose 6-phosphate <=> D-Fructose 6-phosphate (R00772, EC 5.3.1.8). Catalysed by mannose-6-phosphate isomerase: AWQ23_00040, AWQ23_10350.
  D-Mannose 1-phosphate => GDP-mannose. GTP + D-Mannose 1-phosphate <=> Diphosphate + GDP-mannose (R00885, EC 2.7.7.13). Catalysed by mannose-1-phosphate guanylyltransferase: AWQ23_07125.
  6-(Hydroxymethyl)-7,8-dihydropterin => Dihydropteroate. 6-(Hydroxymethyl)-7,8-dihydropterin + 4-Aminobenzoate <=> Dihydropteroate + H2O (R03066, EC 2.5.1.15). Catalysed by dihydropteroate synthase: AWQ23_06655.
  6-Hydroxymethyl-7,8-dihydropterin diphosphate => Dihydropteroate. 6-Hydroxymethyl-7,8-dihydropterin diphosphate + 4-Aminobenzoate <=> Diphosphate + Dihydropteroate (R03067, EC 2.5.1.15). Catalysed by dihydropteroate synthase: AWQ23_06655.
  Dihydropteroate => Dihydrofolate. ATP + Dihydropteroate + L-Glutamate <=> ADP + Orthophosphate + Dihydrofolate (R02237, EC 6.3.2.12, 6.3.2.17). Catalysed by dihydrofolate synthase / folylpolyglutamate synthase: AWQ23_02180.
  D-Glucose 1-phosphate => UDP-glucose. UTP + D-Glucose 1-phosphate <=> Diphosphate + UDP-glucose (R00289, EC 2.7.7.9). Catalysed by UTP---glucose-1-phosphate uridylyltransferase: AWQ23_07125.
  UDP-glucose => UDP-glucuronate. UDP-glucose + H2O + 2 NAD+ <=> UDP-glucuronate + 2 NADH + 2 H+ (R00286, EC 1.1.1.22). Catalysed by UDPglucose 6-dehydrogenase: AWQ23_11645.
  3-Amino-2-oxopropyl phosphate => Pyridoxine phosphate. 3-Amino-2-oxopropyl phosphate + 1-Deoxy-D-xylulose 5-phosphate <=> Pyridoxine phosphate + Orthophosphate + 2 H2O (R05838, EC 2.6.99.2). Catalysed by pyridoxine 5-phosphate synthase: AWQ23_00610.
  Pyridoxine phosphate => Pyridoxal phosphate. Pyridoxine phosphate + Oxygen <=> Hydrogen peroxide + Pyridoxal phosphate (R00278, EC 1.4.3.5). Catalysed by pyridoxamine 5'-phosphate oxidase: AWQ23_07025, AWQ23_12915.
  5-Amino-6-(1-D-ribitylamino)uracil => 5-Amino-5-(4-hydroxybenzyl)-6-(D-ribitylimino)-5,6-dihydrouracil. 5-Amino-6-(1-D-ribitylamino)uracil + L-Tyrosine + S-Adenosyl-L-methionine <=> 5-Amino-5-(4-hydroxybenzyl)-6-(D-ribitylimino)-5,6-dihydrouracil + Iminoglycine + L-Methionine + 5'-Deoxyadenosine (R12161, EC 2.5.1.147). Catalysed by 5-amino-6-(D-ribitylamino)uracil---L-tyrosine 4-hydroxyphenyl transferase: AWQ23_09655.
  5-Amino-5-(4-hydroxybenzyl)-6-(D-ribitylimino)-5,6-dihydrouracil => 7,8-Didemethyl-8-hydroxy-5-deazariboflavin. 5-Amino-5-(4-hydroxybenzyl)-6-(D-ribitylimino)-5,6-dihydrouracil + S-Adenosyl-L-methionine <=> 7,8-Didemethyl-8-hydroxy-5-deazariboflavin + Ammonia + L-Methionine + 5'-Deoxyadenosine (R12162, EC 4.3.1.32). Catalysed by 7,8-didemethyl-8-hydroxy-5-deazariboflavin synthase: AWQ23_07265.
  7,8-Diaminononanoate => Dethiobiotin. ATP + 7,8-Diaminononanoate + CO2 <=> ADP + Orthophosphate + Dethiobiotin (R03182, EC 6.3.3.3). Catalysed by dethiobiotin synthetase: AWQ23_13585.
  (2R)-O-Phospho-3-sulfolactate => (2R)-3-Sulfolactate. (2R)-O-Phospho-3-sulfolactate + H2O <=> (2R)-3-Sulfolactate + Orthophosphate (R05789, EC 3.1.3.71). Catalysed by 2-phosphosulfolactate phosphatase: AWQ23_09350.
  gamma-L-Glutamyl-L-cysteine => Glutathione. ATP + gamma-L-Glutamyl-L-cysteine + Glycine <=> ADP + Orthophosphate + Glutathione (R00497, EC 6.3.2.3). Catalysed by glutathione synthase: AWQ23_05855.
  2-Methyl-6-solanyl-1,4-benzoquinol => Plastoquinol-9. S-Adenosyl-L-methionine + 2-Methyl-6-solanyl-1,4-benzoquinol <=> S-Adenosyl-L-homocysteine + Plastoquinol-9 (R10709, EC 2.1.1.295). Catalysed by MPBQ/MSBQ methyltransferase: AWQ23_13640, AWQ23_15555.
  Chorismate => 4-Amino-4-deoxychorismate. Chorismate + L-Glutamine <=> 4-Amino-4-deoxychorismate + L-Glutamate (R01716, EC 2.6.1.85). Catalysed by para-aminobenzoate synthetase component I: AWQ23_05650.
  4-Amino-4-deoxychorismate => 4-Aminobenzoate. 4-Amino-4-deoxychorismate <=> 4-Aminobenzoate + Pyruvate (R05553, EC 4.1.3.38). Catalysed by 4-amino-4-deoxychorismate lyase: AWQ23_02070.
  Heme => Heme O. Heme + H2O + trans,trans-Farnesyl diphosphate <=> Heme O + Diphosphate (R07411, EC 2.5.1.141). Catalysed by heme o synthase: AWQ23_05920.
  Heme O => Heme A. Heme O + H2O + 2 Acceptor <=> Heme A + 2 Reduced acceptor (R07412, EC 1.17.99.9). Catalysed by heme a synthase: AWQ23_05925.
  GTP => 7,8-Dihydroneopterin 3'-triphosphate. GTP + H2O <=> 7,8-Dihydroneopterin 3'-triphosphate + Formate (R00424, EC 3.5.4.16). Catalysed by GTP cyclohydrolase IA: AWQ23_12180, AWQ23_15230.
  7,8-Dihydroneopterin 3'-triphosphate => 6-Pyruvoyltetrahydropterin. 7,8-Dihydroneopterin 3'-triphosphate <=> 6-Pyruvoyltetrahydropterin + Triphosphate (R04286, EC 4.2.3.12). Catalysed by 6-pyruvoyltetrahydropterin/6-carboxytetrahydropterin synthase: AWQ23_02435.
  4-Methyl-5-(2-phosphooxyethyl)thiazole + 4-Amino-5-hydroxymethyl-2-methylpyrimidine diphosphate => Thiamin monophosphate. 4-Amino-5-hydroxymethyl-2-methylpyrimidine diphosphate + 4-Methyl-5-(2-phosphooxyethyl)thiazole <=> Diphosphate + Thiamin monophosphate (R03223, EC 2.5.1.3). Catalysed by thiamine-phosphate pyrophosphorylase: AWQ23_01550.
  NAD+ => NADP+. ATP + NAD+ <=> ADP + NADP+ (R00104, EC 2.7.1.23). Catalysed by NAD+ kinase: ppnK (AWQ23_01265), ppnK (AWQ23_13085).
  Tetrahydrofolate <=> THF-L-glutamate. ATP + Tetrahydrofolate + L-Glutamate <=> ADP + Orthophosphate + THF-L-glutamate (R00942, EC 6.3.2.17). Catalysed by dihydrofolate synthase / folylpolyglutamate synthase: AWQ23_02180.
  4-Amino-5-hydroxymethyl-2-methylpyrimidine => 4-Amino-2-methyl-5-(phosphooxymethyl)pyrimidine. ATP + 4-Amino-5-hydroxymethyl-2-methylpyrimidine <=> ADP + 4-Amino-2-methyl-5-(phosphooxymethyl)pyrimidine (R03471, EC 2.7.1.49). Catalysed by hydroxymethylpyrimidine/phosphomethylpyrimidine kinase: AWQ23_00130.
  Enzyme N6-(dihydrolipoyl)lysine <=> Enzyme N6-(lipoyl)lysine. Enzyme N6-(dihydrolipoyl)lysine + NAD+ <=> Enzyme N6-(lipoyl)lysine + NADH + H+ (R07618, EC 1.8.1.4). Catalysed by dihydrolipoyl dehydrogenase: AWQ23_05790.
  L-Methionine => S-Adenosyl-L-methionine. Orthophosphate + Diphosphate + S-Adenosyl-L-methionine <=> ATP + L-Methionine + H2O (R00177, EC 2.5.1.6). Catalysed by S-adenosylmethionine synthetase: AWQ23_08775.
  Nicotinate => Nicotinate D-ribonucleotide. Nicotinate D-ribonucleotide + Diphosphate + ADP + Orthophosphate <=> Nicotinate + 5-Phospho-alpha-D-ribose 1-diphosphate + ATP + H2O + H+ (R01724, EC 6.3.4.21). Catalysed by nicotinate phosphoribosyltransferase: AWQ23_02700.
  3-(4-Hydroxyphenyl)pyruvate => Homogentisate. 3-(4-Hydroxyphenyl)pyruvate + Oxygen <=> Homogentisate + CO2 (R02521, EC 1.13.11.27). Catalysed by 4-hydroxyphenylpyruvate dioxygenase: AWQ23_13490.
  L-Cysteine => [Enzyme]-S-sulfanylcysteine. [Enzyme]-cysteine + L-Cysteine <=> [Enzyme]-S-sulfanylcysteine + L-Alanine (R07460, EC 2.8.1.7). Catalysed by cysteine desulfurase: AWQ23_04090, AWQ23_04765.
  Octanoic acid => [Lipoyl-carrier protein E2]-N6-octanoyl-L-lysine. ATP + Octanoic acid + Lipoyl-carrier protein E2 <=> [Lipoyl-carrier protein E2]-N6-octanoyl-L-lysine + AMP + Diphosphate (R12429, EC 6.3.1.20). Catalysed by lipoate---protein ligase: AWQ23_07985.
  THF-polyglutamate <=> THF-polyglutamate. ATP + THF-polyglutamate(n) + L-Glutamate <=> ADP + Orthophosphate + THF-polyglutamate(n+1) (R04241, EC 6.3.2.17). Catalysed by dihydrofolate synthase / folylpolyglutamate synthase: AWQ23_02180.

Other genes on the map:
  AWQ23_01685: 2-amino-4-hydroxy-6-hydroxymethyldihydropteridine pyrophosphokinase [K00950; EC 2.7.6.3]
  AWQ23_12780: 2-amino-4-hydroxy-6-hydroxymethyldihydropteridine pyrophosphokinase [K00950; EC 2.7.6.3]

Name of this pathway: Biosynthesis of cofactors - Picosynechococcus sp. PCC 73109
KEGG pathway syv01240

Modules complete in this genome:
  Tocopherol/tocotorienol biosynthesis, homogentisate + phytyl/geranylgeranyl-PP => tocopherol/tocotorienol (M00112)
  Adenine ribonucleotide biosynthesis, IMP => ADP,ATP (M00049)
  Pyrimidine ribonucleotide biosynthesis, UMP => UDP/UTP,CDP/CTP (M00052)
  NAD biosynthesis, aspartate => quinolinate => NAD (M00115)
  Coenzyme A biosynthesis, pantothenate => CoA (M00120)
  Heme biosynthesis, plants and bacteria, glutamate => heme (M00121)
  Molybdenum cofactor biosynthesis, GTP => molybdenum cofactor (M00880)
  Biotin biosynthesis, BioU pathway, pimeloyl-ACP/CoA => biotin (M00950)
